Pyrimidine metabolism in Lacticaseibacillus paracasei
Subsystem of Lactobacillus paracasei strain 1316.rep2_LPAR (Tjmoutinho/Lactobacillus), a genome-scale metabolic model of Lacticaseibacillus paracasei. It holds 45 reactions and 38 genes.
The model file names no subsystems; reactions are grouped by the subsystem or pathway that their identifiers have in BiGG, VMH, KEGG or MetaCyc, so a group may be only a fragment of its pathway.

- ATP + CMP + H+ <-> ADP + CDP in the cytosol. ATP:CMP phosphotransferase (EC 2.7.4.14, 2.7.4.25), encoded by 1597_._18_._peg_._1952.
- CDP + trdrd -> H2O + dCDP + trdox in the cytosol. 2'-Deoxycytidine diphosphate:oxidized-thioredoxin 2'-oxidoreductase (EC 1.17.4.1), encoded by (1597_._18_._peg_._1434 or 1597_._18_._peg_._2080) and 1597_._18_._peg_._1433 and 1597_._18_._peg_._149.
- ATP + dCDP <-> ADP + dCTP in the cytosol. ATP:dCDP phosphotransferase (EC 2.7.4.6), encoded by 1597_._18_._peg_._158.
- 2 H2O + dCTP <-> PPi + NH3 + H+ + dUMP in the cytosol. dCTP aminohydrolase (dUMP-forming) (EC 3.5.4.30), encoded by 1597_._18_._peg_._2627.
- ATP + Deoxyuridine <-> ADP + H+ + dUMP in the cytosol. ATP:deoxyuridine 5'-phosphotransferase (EC 2.7.1.21), encoded by 1597_._18_._peg_._2495.
- ATP + H+ + dUMP <-> ADP + dUDP in the cytosol. ATP:dUMP phosphotransferase (EC 2.7.4.4, 2.7.4.9), encoded by 1597_._18_._peg_._1858.
- ATP + dUDP <-> ADP + dUTP in the cytosol. ATP:dUDP phosphotransferase (EC 2.7.4.6), encoded by 1597_._18_._peg_._158.
- H2O + dUTP -> PPi + 2 H+ + dUMP in the cytosol. dUTP nucleotidohydrolase (EC 3.6.1.19, 3.6.1.23), encoded by 1597_._18_._peg_._2111 or 1597_._18_._peg_._708.
- 5-10-Methylenetetrahydrofolate + dUMP -> dTMP + Dihydrofolate in the cytosol. 5,10-Methylenetetrahydrofolate:dUMP C-methyltransferase (EC 2.1.1.45), encoded by 1597_._18_._peg_._1961.
- ATP + Thymidine <-> ADP + H+ + dTMP in the cytosol. ATP:thymidine 5'-phosphotransferase (EC 2.7.1.21), encoded by 1597_._18_._peg_._2495.
- ATP + H+ + dTMP <-> ADP + dTDP in the cytosol. ATP:dTMP phosphotransferase (EC 2.7.4.12, 2.7.4.13, 2.7.4.9), encoded by 1597_._18_._peg_._2694.
- ATP + dTDP <-> ADP + TTP in the cytosol. ATP:dTDP phosphotransferase (EC 2.7.4.6), encoded by 1597_._18_._peg_._158.
- ATP + H+ + dCMP <-> ADP + dCDP in the cytosol. ATP:dCMP phosphotransferase (EC 2.7.4.14, 2.7.4.25), encoded by 1597_._18_._peg_._1952.
- NADPH + H+ + trdox <-> NADP + trdrd in the cytosol. NADPH:oxidized-thioredoxin oxidoreductase (EC 1.6.4.5, 1.8.1.9), encoded by 1597_._18_._peg_._2445 or 1597_._18_._peg_._2546.
- CTP + trdrd -> H2O + dCTP + trdox in the cytosol. 2'-Deoxyuridine 5'-triphosphate:oxydized-thioredoxin 2'-oxidoreductase (EC 1.17.4.2), encoded by 1597_._18_._peg_._882.
- UTP + trdrd -> H2O + dUTP + trdox in the cytosol. 2'-Deoxyuridine 5'-triphosphate:oxydized-thioredoxin 2'-oxidoreductase (EC 1.17.4.2), encoded by 1597_._18_._peg_._882.
- UDP + trdrd -> H2O + dUDP + trdox in the cytosol. 2'-Deoxyuridine 5'-diphosphate:oxidized-thioredoxin 2'-oxidoreductase (EC 1.17.4.1), encoded by (1597_._18_._peg_._1434 or 1597_._18_._peg_._2080) and 1597_._18_._peg_._1433 and 1597_._18_._peg_._149.
- ATP + CDP <-> ADP + CTP in the cytosol. ATP:CDP phosphotransferase (EC 2.7.4.6), encoded by 1597_._18_._peg_._158.
- ATP + NH3 + UTP <-> ADP + Phosphate + CTP + 2 H+ in the cytosol. UTP:ammonia ligase(ADP-forming) (EC 6.3.4.2), encoded by 1597_._18_._peg_._2213 or 1597_._18_._peg_._934.
- H2O + H+ + dCMP -> NH3 + dUMP in the cytosol. dCMP aminohydrolase (EC 3.5.4.12), encoded by 1597_._18_._peg_._2172.
- H2O + S-Dihydroorotate <-> H+ + N-Carbamoyl-L-aspartate in the cytosol. (S)-Dihydroorotate amidohydrolase (EC 3.5.2.3), encoded by 1597_._18_._peg_._1416.
- ITP + Cytidine <-> CMP + H+ + IDP in the cytosol. ITP:cytidine 5'-phosphotransferase (EC 2.7.1.48), encoded by 1597_._18_._peg_._1952.
- ITP + Uridine <-> H+ + IDP + UMP in the cytosol. ITP:uridine 5'-phosphotransferase (EC 2.7.1.48), encoded by 1597_._18_._peg_._1898.
- GTP + Uridine <-> GDP + H+ + UMP in the cytosol. GTP:uridine 5'-phosphotransferase (EC 2.7.1.48), encoded by 1597_._18_._peg_._1898.
- ATP + H+ + UMP <-> ADP + UDP in the cytosol. ATP:UMP phosphotransferase (EC 2.7.4.14, 2.7.4.22, 2.7.4.4), encoded by 1597_._18_._peg_._2338 or 1597_._18_._peg_._1858.
- ATP + Uridine <-> ADP + H+ + UMP in the cytosol. ATP:uridine 5'-phosphotransferase (EC 2.7.1.48), encoded by 1597_._18_._peg_._1898.
- GTP + Cytidine <-> GDP + CMP + H+ in the cytosol. GTP:cytidine 5'-phosphotransferase (EC 2.7.1.-, 2.7.1.48), encoded by 1597_._18_._peg_._1898.
- H2O + 2',3'-Cyclic CMP -> H+ + 3'-CMP in the cytosol. 2',3'-Cyclic CMP 3'-nucleotidohydrolase (EC 3.1.4.16), encoded by 1597_._18_._peg_._1934.
- H2O + 2',3'-Cyclic UMP -> H+ + 3'-UMP in the cytosol. 2',3'-Cyclic UMP 3'-nucleotidohydrolase (EC 3.1.4.16), encoded by 1597_._18_._peg_._1934.
- H2O + 2 ATP + L-Glutamine + H2CO3 -> 2 ADP + Phosphate + L-Glutamate + 2 H+ + Carbamoylphosphate in the cytosol. hydrogen-carbonate:L-glutamine amido-ligase (ADP-forming, carbamate-phosphorylating) (EC 6.3.5.5), encoded by 1597_._18_._peg_._1414 and 1597_._18_._peg_._1415.
- L-Aspartate + Carbamoylphosphate -> Phosphate + H+ + N-Carbamoyl-L-aspartate in the cytosol. Carbamoyl-phosphate:L-aspartate carbamoyltransferase (EC 2.1.3.2), encoded by 1597_._18_._peg_._1417.
- ATP + Cytidine <-> ADP + CMP + H+ in the cytosol. ATP:cytidine 5'-phosphotransferase (EC 2.7.1.-, 2.7.1.213, 2.7.1.48), encoded by 1597_._18_._peg_._1898.
- H2O + H+ + Deoxycytidine -> NH3 + Deoxyuridine in the cytosol. Deoxycytidine aminohydrolase (EC 3.5.4.14, 3.5.4.5), encoded by 1597_._18_._peg_._2627 or 1597_._18_._peg_._1868.
- Phosphate + Deoxyuridine <-> Uracil + deoxyribose-1-phosphate in the cytosol. deoxyuridine:orthophosphate 2-deoxy-D-ribosyltransferase (EC 2.4.2.1, 2.4.2.23, 2.4.2.3), encoded by 1597_._18_._peg_._254 or 1597_._18_._peg_._2054.
- Uracil + ribose-5-phosphate -> H2O + Pseudouridine 5'-phosphate in the cytosol. uracil hydro-lyase (adding D-ribose 5-phosphate;pseudouridine-5'-phosphate-forming) (EC 3.2.-.-, 4.2.1.70), encoded by 1597_._18_._peg_._1420 and 1597_._18_._peg_._1946 and 1597_._18_._peg_._2187.
- Uracil + PRPP -> PPi + H+ + UMP in the cytosol. UMP:diphosphate phospho-alpha-D-ribosyltransferase (EC 2.4.2.9), encoded by 1597_._18_._peg_._1419 and 1597_._18_._peg_._2490.
- Phosphate + Uridine <-> Uracil + Ribose 1-phosphate in the cytosol. Uridine:phosphate alpha-D-ribosyltransferase (EC 2.4.2.2, 2.4.2.3), encoded by 1597_._18_._peg_._2054.
- Phosphate + Cytidine <-> Cytosine + Ribose 1-phosphate in the cytosol. Cytidine:orthophosphate alpha-D-ribosyltransferase (EC 2.4.2.2), encoded by 1597_._18_._peg_._2054.
- O2 + S-Dihydroorotate -> H2O2 + Orotate in the cytosol. (S)-dihydroorotate:fumarate oxidoreductase (EC 1.3.3.1, 1.3.98.1), encoded by 1597_._18_._peg_._1367.
- PRPP + Orotate -> PPi + H+ + Orotidylic acid in the cytosol. Orotidine-5'-phosphate:diphosphate phospho-alpha-D-ribosyl-transferase (EC 2.4.2.10), encoded by 1597_._18_._peg_._1411 or 1597_._18_._peg_._1808.
- H+ + Orotidylic acid -> CO2 + UMP in the cytosol. orotidine-5'-phosphate carboxy-lyase (UMP-forming) (EC 4.1.1.23), encoded by 1597_._18_._peg_._1412.
- H2O + H+ + Cytidine -> NH3 + Uridine in the cytosol. Cytidine aminohydrolase (EC 3.5.4.5), encoded by 1597_._18_._peg_._2627 or 1597_._18_._peg_._1868.
- ATP + UDP <-> ADP + UTP in the cytosol. ATP:UDP phosphotransferase (EC 2.7.4.6), encoded by 1597_._18_._peg_._158.
- H2O + ATP + L-Glutamine + UTP -> ADP + Phosphate + L-Glutamate + CTP + 2 H+ in the cytosol. UTP:L-glutamine amido-ligase (ADP-forming) (EC 6.3.4.2), encoded by 1597_._18_._peg_._2213 or 1597_._18_._peg_._934.
- UTP + Cytidine <-> UDP + CMP + H+ in the cytosol. UTP:cytidine 5'-phosphotransferase (EC 2.7.1.48), encoded by 1597_._18_._peg_._1898.